451.12 (emmamglass/PATHGENN): Drug metabolism - cytochrome P450
Organism: Legionella micdadei
5 reactions and 15 genes.
The model file names no subsystems; reactions are grouped by the subsystem or pathway that their identifiers have in BiGG, VMH, KEGG or MetaCyc, so a group may be only a fragment of its pathway.
The model names genes by KEGG entries, such as toq:HCG51_04390. These are probably homologs, not this organism's own genes.

- Tamoxifen + NADPH + O2 <=> Tamoxifen N-oxide + H2O + NADP in the cytosol. tamoxifen,NADPH:oxygen oxidoreductase (N-oxide-forming) (EC 1.14.13.8), encoded by toq:HCG51_04390.
- 2-Phenyl-1,3-propanediol monocarbamate + NAD <=> 3-Carbamoyl-2-phenylpropionaldehyde + NADH + H+ in the cytosol. 2-phenyl-1,3-propanediol monocarbamate:NAD+ oxidoreductase (EC 1.1.1.1), encoded by gmc:GY4MC1_3092 or lil:LA_0325 or tmc:LMI_1192 or sca:SCA_2269 or reh:H16_B1699 or tmc:LMI_2558 or hya:HY04AAS1_1631.
- 4-Hydroxy-5-phenyltetrahydro-1,3-oxazin-2-one + NAD => 5-Phenyl-1,3-oxazinane-2,4-dione + NADH + H+ in the cytosol. 4-hydroxy-5-phenyltetrahydro-1,3-oxazin-2-one:NAD+ oxidoreductase (EC 1.1.1.1), encoded by gmc:GY4MC1_3092 or lil:LA_0325 or tmc:LMI_1192 or sca:SCA_2269 or reh:H16_B1699 or tmc:LMI_2558 or hya:HY04AAS1_1631.
- Aldophosphamide + NADH + H+ <=> Alcophosphamide + NAD in the cytosol. alcophosphamide:NAD+ oxidoreductase (EC 1.1.1.1), encoded by gmc:GY4MC1_3092 or lil:LA_0325 or tmc:LMI_1192 or sca:SCA_2269 or reh:H16_B1699 or tmc:LMI_2558 or hya:HY04AAS1_1631.
- GSH + Aldophosphamide <=> 4-Glutathionyl cyclophosphamide + H2O in the cytosol. 4-Glutathionyl Cyclophosphamide Hydrolase (EC 2.5.1.18), encoded by app:CAP2UW1_3233 or samy:DB32_006865 or hsi:BOX17_13615 or tmc:LMI_1196 or hoh:Hoch_1299 or mrm:A7982_02346 or calo:Cal7507_4477.

Genes: toq:HCG51_04390, gmc:GY4MC1_3092, lil:LA_0325, tmc:LMI_1192, sca:SCA_2269, reh:H16_B1699, tmc:LMI_2558, hya:HY04AAS1_1631, app:CAP2UW1_3233, samy:DB32_006865, hsi:BOX17_13615, tmc:LMI_1196, hoh:Hoch_1299, mrm:A7982_02346, calo:Cal7507_4477